iCbes, Genome-scale metabolic model of Cladicellulosiruptor bescii (zhanglab/GEM-iCbes): Reactions with no subsystem
Organism: an organism or community that the file does not name
65 reactions and 65 genes.

- GDP + 3-Phospho-D-glyceroyl phosphate <=> GTP + 3-Phospho-D-glycerate in the cytosol. GTP:3-phospho-D-glycerate 1-phosphotransferase (PGK, phosphoglycerate kinase) (EC 2.7.2.3), encoded by Athe_1405. PMID 20557574.
- S-Adenosyl-L-methionine + tRNA 7-aminomethyl-7-carbaguanine => L-Methionine + H+ + Adenine + Epoxyqueuosine34 in tRNA in the cytosol. S-adenosylmethionine:tRNA ribosyltransferase-isomerase (EC 2.4.99.17), encoded by Athe_0245.
- Methanethiol + O-Acetyl-L-homoserine <=> Acetate + L-Methionine + H+ in the cytosol. O-acetyl-L-homoserine:methanethiol 3-amino-3-carboxypropyltransferase (EC 2.5.1.49), encoded by Athe_1124.
- O-Acetyl-L-serine + Hydrogen selenide <=> Acetate + H+ + L-Selenocysteine in the cytosol. O3-Acetyl-L-serine acetate-lyase (adding hydrogen sulfide) (EC 2.5.1.47), encoded by Athe_1165 or Athe_1615.
- O-Acetyl-L-homoserine + L-Selenocysteine <=> Acetate + H+ + L-Selenocystathionine in the cytosol. O-Acetylhomoserine succinate-lyase (adding cysteine) (EC 2.5.1.48), encoded by Athe_1190.
- H2O + Diphosphate => 2 Orthophosphate + H+ in the cytosol. diphosphate phosphohydrolase (EC 3.6.1.8), encoded by Athe_0647. PMID 12657645.
- H2O + GTP => Formate + H+ + 7,8-Dihydroneopterin 3'-triphosphate in the cytosol. GTP 7,8-8,9-dihydrolase (EC 3.5.4.16), encoded by Athe_0441.
- 7,8-Dihydroneopterin 3'-triphosphate <=> 2-Amino-4-hydroxy-6-hydroxymethyl-7,8-dihydropteridine + Glycolaldehyde triphosphate in the cytosol. dihydroneopterin triphosphate aldolase (PTS III) (EC 4.1.2.60), encoded by Athe_0440.
- 3 H2O + 3 NADP+ + Hydrogen sulfide <=> 3 NADPH + 4 H+ + Sulfite in the cytosol. hydrogen-sulfide:NADP+ oxidoreductase (EC 1.8.1.2), encoded by Athe_1188. PMID 25108266.
- H2O + Glycerone phosphate <=> Orthophosphate + Glycerone in the cytosol. Glycerone phosphate phosphohydrolase (EC 3.1.3.1, 3.1.3.2), encoded by Athe_2754.
- H2O + Lactose <=> D-Glucose + D-Galactose in the cytosol. Lactose galactohydrolase (EC 3.2.1.23, 3.2.1.108), encoded by Athe_1927 or Athe_0857.
- H2O + Isomaltose <=> 2 D-Glucose in the cytosol. Isomaltose 6-alpha-D-glucanohydrolase (EC 3.2.1.10), encoded by Athe_0165.
- H2O + 3-Ketolactose <=> D-Glucose + 3-Keto-beta-D-galactose in the cytosol. 3-Ketolactose galactohydrolase (EC 3.2.1.23), encoded by Athe_1927 or Athe_0857.
- 2-Dehydropantoate <=> Formaldehyde + 3-Methyl-2-oxobutanoic acid in the cytosol. 2-dehydropantoate formaldehyde-lyase (3-methyl-2-oxobutanoate-forming) (EC 2.1.2.11, 4.1.2.12), encoded by Athe_1981.
- H2O + L-Cystathionine => Pyruvate + L-Homocysteine + NH4+ in the cytosol. L-cystathionine L-homocysteine-lyase (deaminating; pyruvate-forming) (EC 4.4.1.13, 4.4.1.8), encoded by Athe_1496. PMID 25108266.
- Thiamin diphosphate + H+ + (S)-2-Acetolactate <=> Pyruvate + 2-(alpha-Hydroxyethyl)thiamine diphosphate in the cytosol. (S)-2-Acetolactate pyruvate-lyase (carboxylating) (EC 2.2.1.6), encoded by Athe_0503 and (Athe_0666 or Athe_0502). PMID 28782269.
- CoA + Apo-[acyl-carrier-protein] => Adenosine 3',5'-bisphosphate + H+ + Acyl-carrier protein in the cytosol. CoA:apo-ACP pantetheinephosphotransferase (EC 2.7.8.7), encoded by Athe_1906.
- 5 H2O + Arabinan(n=2) => 6 L-Arabinose in the extracellular space. alpha-arabinosidase (secreted) (EC 3.2.1.55), encoded by Athe_0182.
- CTP + H+ + Phosphatidate / 1,2-Diacyl-sn-glycerol 3-phosphate => Diphosphate + CDP-diacylglycerol in the cytosol. CTP:phosphatidate cytidyltransferase (EC 2.7.7.41), encoded by Athe_1811.
- sn-Glycerol 3-phosphate + CDP-diacylglycerol => CMP + H+ + Phosphatidylglycerophosphate in the cytosol. CDPdiacylglycerol:glycerol-3-phosphate phosphatidyltransferase (EC 2.7.8.5), encoded by Athe_0984.
- CDP-diacylglycerol + Phosphatidylglycerol => CMP + H+ + Cardiolipin in the cytosol. CDP-diacylglycerol:phosphatidylglycerol 3-phosphatidyltransferase (EC 2.7.8.41), encoded by Athe_1459.
- Orthophosphate + Pyrimidine nucleoside <=> H+ + Pyrimidine + alpha-D-Ribose 1-phosphate in the cytosol. Pyrimidine-nucleoside:orthophosphate alpha-D-ribosyltransferase (EC 2.4.2.2), encoded by Athe_1775.
- Orthophosphate + N-D-Ribosylpurine <=> alpha-D-Ribose 1-phosphate + Purine in the cytosol. purine-nucleoside:phosphate ribosyltransferase (EC 2.4.2.1), encoded by Athe_1772.
- Orthophosphate + Purine deoxyribonucleoside <=> 2-Deoxy-D-ribose 1-phosphate + Purine in the cytosol. purine-deoxynucleoside:phosphate ribosyltransferase (EC 2.4.2.1), encoded by Athe_1772.
- H2O + 8 ADP-glucose => 8 ADP + 8 H+ + Amylose(n=8) in the cytosol. ADP-glucose starch synthase (EC 2.4.1.21), encoded by Athe_0555.
- UDP-glucose + 1,2-Diacyl-sn-glycerol => UDP + H+ + 3-D-Glucosyl-1,2-diacylglycerol in the cytosol. UDP-alpha-D-glucose:1,2-diacyl-sn-glycerol 3-beta-D-glucosyltransferase (EC 2.4.1.315), encoded by Athe_1794.
- UDP-glucose + 3-D-Glucosyl-1,2-diacylglycerol => UDP + H+ + Diglucosyldiacylglycerol in the cytosol. UDP-alpha-D-glucose:1,2-diacyl-3-O-(beta-D-glucopyranosyl)-sn-glycerol 6-glucosyltransferase (EC 2.4.1.315), encoded by Athe_1794.
- UDP-glucose + Diglucosyldiacylglycerol => UDP + H+ + Triglucosyldiacylglycerol in the cytosol. UDP-alpha-D-glucose:diglucosyldiacylglycerol 6-glucosyltransferase (EC 2.4.1.315), encoded by Athe_1794.
- UDP + H+ + N-Acetyl-D-mannosamine <=> H2O + UDP-N-acetyl-D-mannosamine in the cytosol. N-acetyl-D-mannosamine N-acetylmannosaminohydrolase (EC 3.2.1.-, 5.1.3.14), encoded by Athe_1946.
- H2O + O-Phospho-D-serine <=> Orthophosphate + D-Serine in the cytosol. D-O-Phosphoserine phosphohydrolase (EC 3.1.3.3), encoded by Athe_1322.
- dTDP-glucose <=> dTDP-galactose in the cytosol. dTDPglucose 4-epimerase (EC 5.1.3.2), encoded by Athe_1148 or Athe_0940.
- H2O + N-Acetylmuramoyl-Ala <=> L-Alanine + N-Acetylmuramate in the cytosol. N-Acetylmuramoyl-Ala amidohydrolase (EC 3.5.1.28), encoded by Athe_1064 or Athe_1793 or Athe_1080 or Athe_0430 or Athe_1560.
- 3-Phospho-D-erythronate <=> H2O + Phosphoenol-4-deoxy-3-tetrulosonate in the cytosol. 3-Phospho-D-erythronate hydro-lyase (EC 4.2.1.11), encoded by Athe_1403.
- H+ + Undecaprenyl-diphospho-N-acetylmuramoyl-(N-acetylglucosamine)-L-alanyl-D-glutamyl-meso-2,6-diaminopimeloyl-D-alanyl-D-alanine + [GlcNAc-(1->4)-Mur2Ac(oyl-L-Ala-g-D-Glu-A2pm-D-Ala-D-Ala)]n-diphosphoundecaprenol (Peptidoglycan n) => di-trans,poly-cis-Undecaprenyl diphosphate + [GlcNAc-(1->4)-Mur2Ac(oyl-L-Ala-g-D-Glu-A2pm-D-Ala-D-Ala)]n-diphosphoundecaprenol (Peptidoglycan n+1) in the cytosol. peptidoglycan glycosyltransferase (EC 2.4.1.129), encoded by Athe_2648.
- Undecaprenyl-diphospho-N-acetylmuramoyl-(N-acetylglucosamine)-L-alanyl-gamma-D-glutamyl-L-lysyl-D-alanyl-D-alanine + [GlcNAc-(1->4)-Mur2Ac(oyl-L-Ala-g-D-Glu-L-Lys-D-Ala-D-Ala)]n-diphosphoundecaprenol (Peptidoglycan n) <=> di-trans,poly-cis-Undecaprenyl diphosphate + [GlcNAc-(1->4)-Mur2Ac(oyl-L-Ala-g-D-Glu-L-Lys-D-Ala-D-Ala)]n-diphosphoundecaprenol (Peptidoglycan n+1) in the cytosol. peptidoglycan glycosyltransferase (EC 2.4.1.129), encoded by Athe_2648.
- H2O + ATP + L-Selenomethionine <=> Orthophosphate + Diphosphate + Se-Adenosylselenomethionine in the cytosol. ATP:L-selenomethione S-adenosyltransferase (EC 2.5.1.6), encoded by Athe_0686.
- H2O + Se-Adenosyl-L-selenohomocysteine <=> Adenosine + Selenohomocysteine in the cytosol. Se-Adenosylselenohomocysteine hydrolase (EC 3.3.1.1), encoded by Athe_0883.
- H2O + Celloheptaose => D-Glucose + Cellohexaose in the cytosol. 1,4-beta-D-Glucan glucohydrolase (EC 3.2.1.74), encoded by Athe_1865.
- H2O + Cellohexaose => D-Glucose + Cellopentaose in the cytosol. 1,4-beta-D-Glucan glucohydrolase (EC 3.2.1.74), encoded by Athe_1865.
- H2O + Cellopentaose => D-Glucose + Cellotetraose in the cytosol. 1,4-beta-D-Glucan glucohydrolase (EC 3.2.1.74), encoded by Athe_1865.
- H2O + Cellotetraose => D-Glucose + Cellotriose in the cytosol. 1,4-beta-D-Glucan glucohydrolase (EC 3.2.1.74), encoded by Athe_1865.
- H2O + Cellotriose => D-Glucose + Cellobiose in the cytosol. cellotriose glucohydrolase (EC 3.2.1.74), encoded by Athe_1865.
- 2 Cellobiose => H2O + 1,4-beta-D-Mannooligosaccharide(n=4) in the cytosol. cellobiose 2-epimerase (EC 5.1.3.11), encoded by Athe_2557. PMID 23093406. "the reaction equation is formulated based on Dima's annotation."
- 2 NADP+ + Aniline + N,N-Dimethyl-1,4-phenylenediamine <=> 2 NADPH + 2 H+ + para-(Dimethylamino)azobenzene in the cytosol. N,N-dimethyl-1,4-phenylenediamine, aniline:NADP+ oxidoreductase (EC 1.7.1.6), encoded by Athe_0927.
- 2 H+ + Reduced rubredoxin + O2.- <=> Hydrogen peroxide + Oxidized rubredoxin in the cytosol. rubredoxin:superoxide oxidoreductase (EC 1.15.1.2), encoded by Athe_1492.
- NAD+ + Sorbitol 6-phosphate <=> NADH + H+ + D-Fructose 6-phosphate in the cytosol. D-sorbitol-6-phosphate:NAD+ 2-oxidoreductase (EC 1.1.1.140), encoded by Athe_0698.
- D-Glyceraldehyde 3-phosphate + Sedoheptulose 7-phosphate <=> D-Fructose 6-phosphate + D-Erythrose 4-phosphate in the cytosol. sedoheptulose-7-phosphate:D-glyceraldehyde-3-phosphate glyceronetransferase (EC 2.2.1.2), encoded by Athe_1489.
- CoA + Oxidized ferredoxin (Cbes-specific) (CbFdox) + Indolepyruvate <=> CO2 + H+ + Reduced ferredoxin (Cbes-specific) (CbFdred) + S-2-(Indol-3-yl)acetyl-CoA in the cytosol. 3-(indol-3-yl)pyruvate:ferredoxin oxidoreductase (decarboxylating,CoA-indole-acetylating) (EC 1.2.7.8), encoded by (Athe_1008 and Athe_1009) or (Athe_1505 and Athe_1506).
- NADP+ + 2 CoA <=> NADPH + H+ + CoA-disulfide in the cytosol. CoA:NADP+ oxidoreductase (EC 1.8.1.14), encoded by peg.2268.
- S-Adenosyl-L-methionine + Uroporphyrinogen III <=> S-Adenosyl-L-homocysteine + H+ + Precorrin 1 in the cytosol. S-adenosyl-L-methionine:uroporphyrinogen-III C-methyltransferase (EC 2.1.1.107), encoded by Athe_1199.
- H2O + S-Adenosyl-L-homocysteine <=> Ammonia + H+ + S-Inosyl-L-homocysteine in the cytosol. S-Adenosyl-L-homocysteine aminohydrolase (EC 3.5.4.28), encoded by Athe_0884.
- S-Adenosyl-L-methionine + Precorrin 1 <=> S-Adenosyl-L-homocysteine + Precorrin 2 in the cytosol. S-adenosyl-L-methionine:precorrin-1 C-methyltransferase (EC 2.1.1.107), encoded by Athe_1199.
- NAD+ + 2-Hydroxyglutarate <=> NADH + 2-Oxoglutarate + H+ in the cytosol. phosphoglycerate dehydrogenase (EC 1.1.1.95), encoded by Athe_1994 or Athe_2125.
- ATP + Butanoyl-CoA + HCO3- <=> ADP + Orthophosphate + H+ + (2S)-Ethylmalonyl-CoA in the cytosol. butanoyl-CoA:carbon-dioxide ligase (ADP-forming) (EC 6.4.1.3), encoded by Athe_1316.
- NADH + S-Adenosyl-L-methionine + GTP => NAD+ + L-Methionine + 5'-Deoxyadenosine + (8S)-3',8-Cyclo-7,8-dihydroguanosine 5'-triphosphate in the cytosol. GTP 3',8-cyclase (EC 4.1.99.22), encoded by Athe_0829.
- ATP + L-Aspartate + [L-Asp(4-L-Arg)]n <=> ADP + Orthophosphate + H+ + [L-Asp(4-L-Arg)]n-L-Asp in the cytosol. cyanophycin:L-aspartate ligase (ADP-forming) (EC 6.3.2.29), encoded by Athe_0527.
- ATP + L-Arginine + [L-Asp(4-L-Arg)]n-L-Asp <=> ADP + Orthophosphate + H+ + [L-Asp(4-L-Arg)]n+1 in the cytosol. cyanophycin:L-arginine ligase (ADP-forming) (EC 6.3.2.30), encoded by Athe_0527.
- H2O + Dhurrin => D-Glucose + (S)-4-Hydroxymandelonitrile in the cytosol. beta-D-glucoside glucohydrolase (EC 3.2.1.21), encoded by Athe_0458.
- H2O + Lotaustralin => D-Glucose + (2R)-2-Hydroxy-2-methylbutanenitrile in the cytosol. beta-D-glucoside glucohydrolase (EC 3.2.1.21), encoded by Athe_0458.
- H2O + Linamarin => D-Glucose + Acetone cyanohydrin in the cytosol. beta-D-glucoside glucohydrolase (EC 3.2.1.21), encoded by Athe_0458.
- L-Glutamine + D-Ribose 5-phosphate + D-Glyceraldehyde 3-phosphate => 3 H2O + Orthophosphate + Pyridoxal phosphate + L-Glutamate + H+ in the cytosol. D-ribose 5-phosphate,D-glyceraldehyde 3-phosphate pyridoxal 5'-phosphate-lyase (glutamine-hydrolyzing) (EC 4.3.3.6), encoded by Athe_1908 and Athe_1909.
- 2-Amino-7,8-dihydro-4-hydroxy-6-(diphosphooxymethyl)pteridine + 4-(beta-D-Ribofuranosyl)aniline 5'-phosphate <=> Diphosphate + N-[(7,8-Dihydropterin-6-yl)methyl]-4-(beta-D-ribofuranosyl)aniline 5'-phosphate in the cytosol. (7,8-dihydropterin-6-yl)methyl diphosphate:4-(beta-D-ribofuranosyl)aniline 5'-phosphate 6-hydroxymethyl-7,8-dihydropterintransferase (EC 2.5.1.105), encoded by Athe_0500.
- Mannobiose <=> 4-O-beta-D-Mannopyranosyl-D-glucopyranose in the cytosol. beta-1,4-mannobiose 2-epimerase (EC 5.1.3.11), encoded by Athe_2557. PMID 23093406. "Athe_2557 has 0.99 coverage and 0.455 identity to Rumal_0019 (Figure 5 of literature 23093406)"
- H2O + 4-Deoxy-beta-D-gluc-4-enuronosyl-(1,3)-N-acetyl-D-galactosamine 6-sulfate <=> 5-Dehydro-4-deoxy-D-glucuronate + N-Acetyl-D-galactosamine 6-sulfate in the cytosol. beta-D-4-deoxy-Delta4-GlcAp-(1->3)-D-GalNAc6S hydrolase (EC 3.2.1.180), encoded by Athe_0099.
- H+ + H+ + 4-Amino-5-hydroxymethyl-2-methylpyrimidine diphosphate + 2-[(2R,5Z)-2-Carboxy-4-methylthiazol-5(2H)-ylidene]ethyl phosphate => CO2 + Diphosphate + Thiamin monophosphate in the cytosol. thiamine phosphate synthase (EC 2.5.1.3), encoded by Athe_0372.

Genes: Athe_1405, Athe_0245, Athe_0647, Athe_0884, Athe_0441, Athe_1124, Athe_1188, Athe_2754, Athe_1927, Athe_0857, Athe_1981, Athe_1496, Athe_1865, Athe_2557, Athe_1906, Athe_0165, Athe_0182, Athe_1811, Athe_0984, Athe_1459, Athe_1775, Athe_0555, Athe_1794, Athe_1946, Athe_1322, Athe_1148, Athe_0940, Athe_1165, Athe_1615, Athe_1064, Athe_1793, Athe_1080, Athe_0430, Athe_1560, Athe_1403, Athe_2648, Athe_0503, Athe_0666, Athe_0502, Athe_0686, Athe_0883, Athe_1190, Athe_0927, Athe_1492, Athe_0698, Athe_1008, Athe_1009, Athe_1505, Athe_1506, peg.2268, Athe_1199, Athe_1994, Athe_2125, Athe_1772, Athe_1489, Athe_1316, Athe_0829, Athe_0527, Athe_0458, Athe_1908, Athe_1909, Athe_0500, Athe_0099, Athe_0372, Athe_0440